One subsystem of Bradyrhizobium japonicum_GCF_001887695.1 (jmcamza/biotech-strains-gems), a genome-scale metabolic model of Bradyrhizobium japonicum: 10 reactions and 1 gene.
The model file names no subsystems; reactions are grouped by the subsystem or pathway that their identifiers have in BiGG, VMH, KEGG or MetaCyc, so a group may be only a fragment of its pathway.

1. FASm220
   3 H+ + (S)-Methylmalonyl-CoA + 2 Nicotinamide adenine dinucleotide phosphate - reduced + Arachidic acid → CO2 + Coenzyme A + H2O + 2 Nicotinamide adenine dinucleotide phosphate + Methyl behenic acid  (cytosol)
   Genes: WP_071912368.1

2. FASm240
   3 H+ + (S)-Methylmalonyl-CoA + 2 Nicotinamide adenine dinucleotide phosphate - reduced + Methyl behenic acid → CO2 + Coenzyme A + H2O + 2 Nicotinamide adenine dinucleotide phosphate + Dimethyl lignoceric acid  (cytosol)
   Genes: WP_071912368.1

3. FASm260
   3 H+ + (S)-Methylmalonyl-CoA + 2 Nicotinamide adenine dinucleotide phosphate - reduced + Dimethyl lignoceric acid → CO2 + Coenzyme A + H2O + 2 Nicotinamide adenine dinucleotide phosphate + Tri-methyl hexacosanoate  (cytosol)
   Genes: WP_071912368.1

4. FASm280
   3 H+ + (S)-Methylmalonyl-CoA + 2 Nicotinamide adenine dinucleotide phosphate - reduced + Tri-methyl hexacosanoate → CO2 + Coenzyme A + H2O + 2 Nicotinamide adenine dinucleotide phosphate + Tetra-methyl octacosanoate  (cytosol)
   Genes: WP_071912368.1

5. PDIMAS
   2 H+ + 2 Tetra-methyl octacosanoate + Phthiocerol A → 2 H2O + Phthiocerol dimycocerosate A (Mtb)  (cytosol)

6. GGLUCT2
   5 L Glutamyl L alanine → L-Alanine + 5-Oxoproline  (cytosol)

7. PREPTHS
   14 H+ + 2 Malonyl-CoA + 2 (S)-Methylmalonyl-CoA + 10 Nicotinamide adenine dinucleotide phosphate - reduced + Eicosanoyl-ACP (n-C20:0) → 2 CO2 + 4 Coenzyme A + 5 H2O + 10 Nicotinamide adenine dinucleotide phosphate + Phthiocerol precursor bound ACP  (cytosol)

8. PREPHACPH
   H2O + Phthiocerol precursor bound ACP → Acyl carrier protein + H+ + Phthiocerol precursor  (cytosol)

9. PHTHDLS
   H+ + Phthiocerol precursor → CO2 + Phthiodolone  (cytosol)

10. PHTHS
   S-Adenosyl-L-methionine + Nicotinamide adenine dinucleotide phosphate - reduced + Phthiodolone → S-Adenosyl-L-homocysteine + Nicotinamide adenine dinucleotide phosphate + Phthiocerol A  (cytosol)

Subsystem: Membrane Metabolism